Alternate Carbon Metabolism in Komagataella pastoris
Subsystem of Pichia pastoris GEM model (genmnz/ashry), a genome-scale metabolic model of Komagataella pastoris. It holds 6 reactions.

1. L-sorbitol dehydrogenase (L-sorbose-producing), EC 1.1.1.14
   NAD+ + L-Sorbitol -> H+ + NADH + L-Sorbose  (cytosol)

2. D-sorbitol reductase, EC 1.1.1.21
   H+ + D-Glucose + NADPH -> NADP + D-Sorbitol  (cytosol)

3. D-sorbitol dehydrogenase (D-fructose producing), EC 1.1.1.14
   NAD+ + D-Sorbitol -> H+ + NADH + D-Fructose  (cytosol)

4. hydroxyacylglutathione hydrolase, mitochondrial, EC 3.1.2.6
   H2O + (R)-S-Lactoylglutathione -> H+ + Reduced glutathione + D-Lactate  (mitochondria)

5. (R,R)-butanediol dehydrogenase, EC 1.1.1.4
   NAD+ + BDOH <-> H+ + NADH + (R)-Acetoin  (cytosol)

6. Acetaldehyde condensation
   2 Acetaldehyde -> (R)-Acetoin  (cytosol)